328812.163 (emmamglass/ProbioticsAndWomensHealth): Toluene degradation
Organism: Parabacteroides goldsteinii
4 reactions and 4 genes.
The model file names no subsystems; reactions are grouped by the subsystem or pathway that their identifiers have in BiGG, VMH, KEGG or MetaCyc, so a group may be only a fragment of its pathway.
The model names genes by KEGG entries, such as thc:TCCBUS3UF1_17280. These are probably homologs, not this organism's own genes.

1. Dienelactone Hydrolase, EC 3.1.1.45
   2-Chloro-5-methyl-cis-dienelactone + H2O <=> 2-Chloro-5-methylmaleylacetate + H+  (cytosol)
   Genes: thc:TCCBUS3UF1_17280 or llu:AKJ09_01258 or lgl:AO203_08880

2. Dienelactone Hydrolase, EC 3.1.1.45
   3-Chloro-2-methylmaleylacetate + H+ => 3-Chloro-2-methyldienelactone + H2O  (cytosol)
   Genes: thc:TCCBUS3UF1_17280 or llu:AKJ09_01258 or lgl:AO203_08880

3. toluene, ferredoxin:oxygen oxidoreductase, EC 1.14.13.-, 1.14.15.-
   Phenylcarbinol + H2O + Oxidizedferredoxin <=> Toluol + O2 + 2 H+ + Reducedferredoxin  (cytosol)
   Genes: mbs:MRBBS_1308

4. Toluene,Nadph:Oxogen Oxidoreductase (3-Hydroxylating), EC 1.14.13.-
   NADPH + O2 + H+ + Toluol => m-Cresol + H2O + NADP  (cytosol)
   Genes: mbs:MRBBS_1308

Genes: thc:TCCBUS3UF1_17280, llu:AKJ09_01258, lgl:AO203_08880, mbs:MRBBS_1308